S1SBMLmodel (MolecularBioinformatics/NAD-GSMM): Folate mitochondrial
Organism: Homo sapiens
7 reactions and 5 genes.

1. r0514 Folate + NADPH + H+ --> Dihydrofolate + NADP+ (r0514), EC 1.5.1.3
   NADPH + Folate ⇌ NADP + Dihydrofolate  (unknownCompartment2)
   Genes: DHFR2

2. r0226 Dihydrofolate + NADPH + H+ --> Tetrahydrofolate + NADP+ (r0226), EC 1.5.1.3
   H + NADPH + Dihydrofolate ⇌ NADP + Tetrahydrofolate  (unknownCompartment2)
   Genes: DHFR2

3. FTHFLm Tetrahydrofolate + Formate + ATP --> ADP + Orthophosphate + 10-Formyltetrahydrofolate (FTHFLm), EC 6.3.4.3
   ATP + Formate + Tetrahydrofolate ⇌ 10-Formyltetrahydrofolate + ADP + Orthophosphate  (unknownCompartment2)
   Genes: MTHFD1L

4. MTHFCm 5,10-Methenyltetrahydrofolate + H2O --> 10-Formyltetrahydrofolate + H+ (MTHFCm), EC 3.5.4.9
   H2O + 5,10-Methenyltetrahydrofolate ⇌ 10-Formyltetrahydrofolate + H  (unknownCompartment2)
   Genes: MTHFD2L or MTHFD2

5. FTHFDHm MitoCore 10-Formyltetrahydrofolate + NADP+ + H2O --> Tetrahydrofolate + CO2 + NADPH + H+ (FTHFDHm_MitoCore), EC 1.5.1.6
   10-Formyltetrahydrofolate + H2O + NADP → CO2 + H + NADPH + Tetrahydrofolate  (unknownCompartment2)
   Genes: ALDH1L2

6. MTHFDm 5,10-Methylenetetrahydrofolate + NADP+ --> 5,10-Methenyltetrahydrofolate + NADPH (MTHFDm), EC 1.5.1.5
   5,10-Methenyltetrahydrofolate + NADPH → 5,10-Methylenetetrahydrofolate + NADP  (unknownCompartment2)
   Genes: MTHFD2L

7. MTHFD2m 5,10-Methylenetetrahydrofolate + NAD+ --> 5,10-Methenyltetrahydrofolate + NADH (MTHFD2m), EC 1.5.1.15
   5,10-Methenyltetrahydrofolate + NADH → 5,10-Methylenetetrahydrofolate + NAD  (unknownCompartment2)
   Genes: MTHFD2L or MTHFD2

Genes: DHFR2, MTHFD2L, MTHFD2, MTHFD1L, ALDH1L2